One subsystem of KBase model GCF_000196675.1, a genome-scale metabolic model of Pseudonocardia benzenivorans CB1190: 3 reactions and 4 genes.
The model file names no subsystems; reactions are grouped by the subsystem or pathway that their identifiers have in BiGG, VMH, KEGG or MetaCyc, so a group may be only a fragment of its pathway.

1. 6-Carboxyhexanoyl-CoA:L-alanine C-carboxyhexanoyltransferase (decarboxylating), EC 2.3.1.47
   L-Alanine + H+ + Pimeloyl-CoA => CoA + CO2 + 8-Amino-7-oxononanoate  (cytosol)
   Genes: PSED_RS14200

2. S-Adenosyl-L-methionine:8-amino-7-oxononanoate aminotransferase, EC 2.6.1.62
   S-Adenosyl-L-methionine + 8-Amino-7-oxononanoate <=> 7-8-Diaminononanoate + S-Adenosyl-4-methylthio-2-oxobutanoate  (cytosol)
   Genes: PSED_RS29440 and PSED_RS14190

3. 7,8-Diaminononanoate:carbon-dioxide cyclo-ligase, EC 6.3.3.3
   ATP + CO2 + 7-8-Diaminononanoate => ADP + Phosphate + 3 H+ + Dethiobiotin  (cytosol)
   Genes: PSED_RS14205

Genes: PSED_RS29440, PSED_RS14190, PSED_RS14205, PSED_RS14200

Subsystem: Biotin metabolism